# Cardiolipin Biosynthesis CL(20:2(11Z,14Z)/22:5(7Z,10Z,13Z,16Z,19Z)/20:4(5Z,8Z,11Z,14Z)/20:3(11Z,14Z,17Z)) (SMP0341591)

Organism: Mus musculus
Category: Metabolite Pathway / Metabolic

## Description
Cardiolipin (CL) is an important component of the inner mitochondrial membrane where it constitutes about 20% of the total lipid composition. It is essential for the optimal function of numerous enzymes that are involved in mitochondrial energy metabolism (Wikipedia). Cardiolipin biosynthesis occurs mainly in the mitochondria, but there also exists an alternative synthesis route for CDP-diacylglycerol that takes place in the endoplasmic reticulum. This second route may supplement this pathway. All membrane-localized enzymes are coloured dark green in the image. First, dihydroxyacetone phosphate (or glycerone phosphate) from glycolysis is used by the cytosolic enzyme glycerol-3-phosphate dehydrogenase [NAD(+)] to synthesize sn-glycerol 3-phosphate. Second, the mitochondrial outer membrane enzyme glycerol-3-phosphate acyltransferase esterifies an acyl-group to the sn-1 position of sn-glycerol 3-phosphate to form 1-acyl-sn-glycerol 3-phosphate (lysophosphatidic acid or LPA). Third, the enzyme 1-acyl-sn-glycerol-3-phosphate acyltransferase converts LPA into phosphatidic acid (PA or 1,2-diacyl-sn-glycerol 3-phosphate) by esterifying an acyl-group to the sn-2 position of the glycerol backbone. PA is then transferred to the inner mitochondrial membrane to continue cardiolipin synthesis. Fourth, magnesium-dependent phosphatidate cytidylyltransferase catalyzes the conversion of PA into CDP-diacylglycerol. Fifth, CDP-diacylglycerol--glycerol-3-phosphate 3-phosphatidyltransferase synthesizes phosphatidylglycerophosphate (PGP). Sixth, phosphatidylglycerophosphatase and protein-tyrosine phosphatase dephosphorylates PGP to form phosphatidylglycerol (PG). Last, cardiolipin synthase catalyzes the synthesis of cardiolipin by transferring a phosphatidyl group from a second CDP-diacylglycerol to PG. It requires a divalent metal cation cofactor.

## References
PMID 3027100, PMID 3755721, PMID 3015943, PMID 1721057, PMID 16682971, PMID 16141072